One subsystem of Path2Models BMID000000142241, a genome-scale metabolic model of Leptospirillum ferriphilum (strain ML-04): 14 reactions and 12 genes.
The model assigns no subsystems; reactions are grouped by the KEGG pathway of their KEGG reaction, so a group may be only a fragment of its pathway. Arrows are two-way because the pipeline did not curate directions.

- ATP + L-aspartate(1-) <-> 4-phosphonato-L-aspartic acid(2-) + ADP in the intracellular. ATP:L-aspartate 4-phosphotransferase (EC 2.7.2.4), encoded by LFML04_1289.
- H(+) + 4-phosphonato-L-aspartic acid(2-) + NADPH <-> L-aspartate 4-semialdehyde + NADP(+) + phosphate in the intracellular. L-Aspartate-4-semialdehyde:NADP+ oxidoreductase (phosphorylating) (EC 1.2.1.11), encoded by LFML04_2530.
- H(+) + NADH(2-) + L-aspartate 4-semialdehyde <-> L-homoserine zwitterion + NAD(+) in the intracellular. L-Homoserine:NAD+ oxidoreductase (EC 1.1.1.3), encoded by LFML04_1286.
- H(+) + L-aspartate 4-semialdehyde + NADPH <-> L-homoserine zwitterion + NADP(+) in the intracellular. L-homoserine:NADP+ oxidoreductase (EC 1.1.1.3), encoded by LFML04_1286.
- H(+) + NADPH + (S)-2,3-dihydrodipicolinate <-> (S)-2,3,4,5-tetrahydrodipicolinate(2-) + NADP(+) in the intracellular. 2,3,4,5-Tetrahydrodipicolinate:NADP+ oxidoreductase (EC 1.3.1.26), encoded by LFML04_2314.
- H(+) + H2O + (S)-2,3,4,5-tetrahydrodipicolinate(2-) + L-glutamate <-> 2-oxoglutarate + (2S,6S)-2,6-diaminopimelic acid dizwitterion in the intracellular. LL-2,6-diaminoheptanedioate:2-oxoglutarate aminotransferase (EC 2.6.1.83), encoded by LFML04_0267.
- (2S,6S)-2,6-diaminopimelic acid dizwitterion <-> meso-2,6-diaminopimelic acid dizwitterion in the intracellular. LL-2,6-Diaminoheptanedioate 2-epimerase (EC 5.1.1.7), encoded by LFML04_0196.
- H(+) + meso-2,6-diaminopimelic acid dizwitterion <-> CO(2) + L-lysinium(1+) in the intracellular. meso-2,6-diaminoheptanedioate carboxy-lyase (L-lysine-forming) (EC 4.1.1.20), encoded by LFML04_2317.
- H(+) + UDP-N-acetylmuramoyl-L-alanyl-D-gamma-glutamyl-meso-2,6-diaminoheptanedioate(4-) + ADP + phosphate <-> ATP + meso-2,6-diaminopimelic acid dizwitterion + UDP-N-acetylmuramoyl-L-alanyl-D-glutamate(4-) in the intracellular. UDP-N-acetylmuramoyl-L-alanyl-D-glutamate:(L)-meso-2,6-diaminoheptanedioate gamma-ligase (ADP-forming) (EC 6.3.2.13), encoded by LFML04_0834.
- L-2-succinylamino-6-oxoheptanedioate(3-) + L-glutamate <-> N-(3-carboxylatopropionyl)-LL-2,6-diaminopimelate(2-) + 2-oxoglutarate in the intracellular. N-Succinyl-L-2,6-diaminoheptanedioate:2-oxoglutarate amino-transferase (EC 2.6.1.17), encoded by LFML04_2321.
- H(+) + NADH(2-) + (S)-2,3-dihydrodipicolinate <-> (S)-2,3,4,5-tetrahydrodipicolinate(2-) + NAD(+) in the intracellular. 2,3,4,5-Tetrahydrodipicolinate:NAD+ oxidoreductase (EC 1.3.1.26), encoded by LFML04_2314.
- pyruvate + L-aspartate 4-semialdehyde <-> H(+) + H2O + (4S)-4-hydroxy-2,3,4,5-tetrahydro-(2S)-dipicolinate in the intracellular. L-aspartate-4-semialdehyde hydro-lyase [adding pyruvate and cyclizing; (2S,4S)-4-hydroxy-2,3,4,5-tetrahydrodipicolinate-forming] (EC 4.3.3.-, 4.3.3.7), encoded by LFML04_2315.
- H(+) + UDP-N-acetylmuramoyl-L-alanyl-D-glutamyl-6-carboxy-L-lysyl-D-alanyl-D-alanine + ADP + phosphate <-> UDP-N-acetylmuramoyl-L-alanyl-D-gamma-glutamyl-meso-2,6-diaminoheptanedioate(4-) + ATP + D-alanyl-D-alanine in the intracellular. UDP-N-acetylmuramoyl-L-alanyl-D-glutamyl-meso-2,6-diaminoheptanedioate:D-alanyl-D-alanine ligase(ADP-forming) (EC 6.3.2.10, 6.3.2.15), encoded by LFML04_0835.
- H2O + but-1-ene-1,2,4-tricarboxylate <-> (2R)-homocitrate in the intracellular. 2-Hydroxybutane-1,2,4-tricarboxylate hydro-lyase (EC 4.2.1.114, 4.2.1.36, 4.2.1.79), encoded by LFML04_0820.

Subsystem: Lysine biosynthesis